One subsystem of combined_model (LewisLabUCSD/celegans_reconciliation), a genome-scale metabolic model of an organism or community that the file does not name: 18 reactions and 20 genes.

- Coenzyme A + Nicotinamide adenine dinucleotide + H2O + Flavin adenine dinucleotide oxidized + Octadecenoyl-CoA (n-C18:1CoA) -> Acetyl-CoA + Nicotinamide adenine dinucleotide - reduced + H+ + Flavin adenine dinucleotide reduced + Palmitoleyl-coA in the mitochondrion. Beta oxidation of oleic acid (mitochondrial), encoded by (acdh-7 or acdh-8 or acdh-10 or acdh-12) and ((ech-6 or ech-7) or (T08B2.7 or ech-1) or ech-3) and ((T08B2.7 or ech-1) or (B0272.3 or F54C8.1 or ech-8 or ech-9 or hacd-1)) and (B0303.3 or F53A2.7).
- 4 Coenzyme A + 4 Nicotinamide adenine dinucleotide + 4 H2O + 3 Flavin adenine dinucleotide oxidized + Palmitoleyl-coA -> 4 Acetyl-CoA + 4 Nicotinamide adenine dinucleotide - reduced + 4 H+ + 3 Flavin adenine dinucleotide reduced + Octanoyl-CoA (n-C8:0CoA) in the mitochondrion. Beta oxidation of palmitoleic acid (mitochondrial), encoded by (acdh-7 or acdh-8 or acdh-10 or acdh-12) and (ech-4 or B0272.4) and ((ech-6 or ech-7) or (T08B2.7 or ech-1) or ech-3) and ((T08B2.7 or ech-1) or (B0272.3 or F54C8.1 or ech-8 or ech-9 or hacd-1)) and (B0303.3 or F53A2.7).
- 5 Coenzyme A + 5 Nicotinamide adenine dinucleotide + 5 H2O + 4 Flavin adenine dinucleotide oxidized + Vaccenyl coenzyme A -> 5 Acetyl-CoA + 5 Nicotinamide adenine dinucleotide - reduced + 5 H+ + 4 Flavin adenine dinucleotide reduced + Octanoyl-CoA (n-C8:0CoA) in the mitochondrion. Beta oxidation of vaccenic acid (mitochondrial), encoded by (acdh-7 or acdh-8 or acdh-10 or acdh-12) and (ech-4 or B0272.4) and ((ech-6 or ech-7) or (T08B2.7 or ech-1) or ech-3) and ((T08B2.7 or ech-1) or (B0272.3 or F54C8.1 or ech-8 or ech-9 or hacd-1)) and (B0303.3 or F53A2.7).
- 2 Coenzyme A + 2 Nicotinamide adenine dinucleotide + 2 H2O + 2 Flavin adenine dinucleotide oxidized + linoleic coenzyme A -> 2 Acetyl-CoA + 2 Nicotinamide adenine dinucleotide - reduced + 2 H+ + 2 Flavin adenine dinucleotide reduced + Intermediary fatty acid C14:2 in the mitochondrion. Beta oxidation of linoleic acid (mitochondrial), encoded by (acdh-7 or acdh-8 or acdh-10 or acdh-12) and ((ech-6 or ech-7) or (T08B2.7 or ech-1) or ech-3) and ((T08B2.7 or ech-1) or (B0272.3 or F54C8.1 or ech-8 or ech-9 or hacd-1)) and (B0303.3 or F53A2.7).
- 3 Coenzyme A + 3 Nicotinamide adenine dinucleotide + 3 H2O + Nicotinamide adenine dinucleotide phosphate - reduced + 2 Flavin adenine dinucleotide oxidized + Intermediary fatty acid C14:2 -> 3 Acetyl-CoA + 3 Nicotinamide adenine dinucleotide - reduced + 2 H+ + Nicotinamide adenine dinucleotide phosphate + 2 Flavin adenine dinucleotide reduced + Octanoyl-CoA (n-C8:0CoA) in the mitochondrion. Beta oxidation of intermediary fatty acid C14:2 (mitochondrial), encoded by (acdh-7 or acdh-8 or acdh-10 or acdh-12) and (ech-4 or B0272.4) and (decr-1.2 or decr-1.3) and ((ech-6 or ech-7) or (T08B2.7 or ech-1) or ech-3) and ((T08B2.7 or ech-1) or (B0272.3 or F54C8.1 or ech-8 or ech-9 or hacd-1)) and (B0303.3 or F53A2.7).
- 2 Coenzyme A + 2 Nicotinamide adenine dinucleotide + 2 H2O + 2 Flavin adenine dinucleotide oxidized + dihomo-gamma-linolenyl coenzyme A -> 2 Acetyl-CoA + 2 Nicotinamide adenine dinucleotide - reduced + 2 H+ + 2 Flavin adenine dinucleotide reduced + Intermediary fatty acid C16:3 in the mitochondrion. Beta oxidation of eicosatrieonic acid (mitochondrial), encoded by (acdh-7 or acdh-8 or acdh-10 or acdh-12) and ((ech-6 or ech-7) or (T08B2.7 or ech-1) or ech-3) and ((T08B2.7 or ech-1) or (B0272.3 or F54C8.1 or ech-8 or ech-9 or hacd-1)) and (B0303.3 or F53A2.7).
- Coenzyme A + Nicotinamide adenine dinucleotide + H2O + Nicotinamide adenine dinucleotide phosphate - reduced + Flavin adenine dinucleotide oxidized + Intermediary fatty acid C16:3 -> Acetyl-CoA + Nicotinamide adenine dinucleotide - reduced + Nicotinamide adenine dinucleotide phosphate + Flavin adenine dinucleotide reduced + Intermediary fatty acid C14:2 in the mitochondrion. Beta oxidation of intermediary fatty acid C16:3 (mitochondrial), encoded by (acdh-7 or acdh-8 or acdh-10 or acdh-12) and (ech-4 or B0272.4) and (decr-1.2 or decr-1.3) and ((ech-6 or ech-7) or (T08B2.7 or ech-1) or ech-3) and ((T08B2.7 or ech-1) or (B0272.3 or F54C8.1 or ech-8 or ech-9 or hacd-1)) and (B0303.3 or F53A2.7).
- 2 Coenzyme A + 2 Nicotinamide adenine dinucleotide + 2 H2O + Flavin adenine dinucleotide oxidized + C20:4-CoA -> 2 Acetyl-CoA + 2 Nicotinamide adenine dinucleotide - reduced + 2 H+ + Flavin adenine dinucleotide reduced + Intermediary fatty acid C16:3 in the mitochondrion. Beta oxidation of arachidonic acid (mitochondrial), encoded by (acdh-7 or acdh-8 or acdh-10 or acdh-12) and (ech-4 or B0272.4) and ((ech-6 or ech-7) or (T08B2.7 or ech-1) or ech-3) and ((T08B2.7 or ech-1) or (B0272.3 or F54C8.1 or ech-8 or ech-9 or hacd-1)) and (B0303.3 or F53A2.7).
- 2 Coenzyme A + 2 Nicotinamide adenine dinucleotide + 2 H2O + 2 Flavin adenine dinucleotide oxidized + eicosatetranoyl coenzyme A -> 2 Acetyl-CoA + 2 Nicotinamide adenine dinucleotide - reduced + 2 H+ + 2 Flavin adenine dinucleotide reduced + Intermediary fatty acid C16:4 in the mitochondrion. Beta oxidation of eicosatetraeonic acid (mitochondrial), encoded by (acdh-7 or acdh-8 or acdh-10 or acdh-12) and ((ech-6 or ech-7) or (T08B2.7 or ech-1) or ech-3) and ((T08B2.7 or ech-1) or (B0272.3 or F54C8.1 or ech-8 or ech-9 or hacd-1)) and (B0303.3 or F53A2.7).
- 4 Coenzyme A + 4 Nicotinamide adenine dinucleotide + 4 H2O + 2 Nicotinamide adenine dinucleotide phosphate - reduced + 3 Flavin adenine dinucleotide oxidized + Intermediary fatty acid C16:4 -> 4 Acetyl-CoA + 4 Nicotinamide adenine dinucleotide - reduced + 2 H+ + 2 Nicotinamide adenine dinucleotide phosphate + 3 Flavin adenine dinucleotide reduced + Intermediary fatty acid C8:1 in the mitochondrion. Beta oxidation of intermediary fatty acid C16:4 (mitochondrial), encoded by (acdh-7 or acdh-8 or acdh-10 or acdh-12) and (ech-4 or B0272.4) and (decr-1.2 or decr-1.3) and ((ech-6 or ech-7) or (T08B2.7 or ech-1) or ech-3) and ((T08B2.7 or ech-1) or (B0272.3 or F54C8.1 or ech-8 or ech-9 or hacd-1)) and (B0303.3 or F53A2.7).
- 2 Coenzyme A + 2 Nicotinamide adenine dinucleotide + 2 H2O + Flavin adenine dinucleotide oxidized + Intermediary fatty acid C8:1 -> 2 Acetyl-CoA + 2 Nicotinamide adenine dinucleotide - reduced + 2 H+ + Flavin adenine dinucleotide reduced + Butanoyl-CoA in the mitochondrion. Beta oxidation of intermediary fatty acid fa8p1n3, encoded by (acdh-7 or acdh-8 or acdh-10) and (ech-4 or B0272.4) and ((ech-6 or ech-7) or (T08B2.7 or ech-1) or ech-3) and ((T08B2.7 or ech-1) or (B0272.3 or F54C8.1 or ech-8 or ech-9 or hacd-1)) and (B0303.3 or F53A2.7).
- 2 Coenzyme A + 2 Nicotinamide adenine dinucleotide + 2 H2O + Flavin adenine dinucleotide oxidized + timnodonyl coenzyme A -> 2 Acetyl-CoA + 2 Nicotinamide adenine dinucleotide - reduced + 2 H+ + Flavin adenine dinucleotide reduced + Intermediary fatty acid C16:4 in the mitochondrion. Beta oxidation of eicosapentanoic acid (mitochondrial), encoded by (acdh-7 or acdh-8 or acdh-10 or acdh-12) and (ech-4 or B0272.4) and ((ech-6 or ech-7) or (T08B2.7 or ech-1) or ech-3) and ((T08B2.7 or ech-1) or (B0272.3 or F54C8.1 or ech-8 or ech-9 or hacd-1)) and (B0303.3 or F53A2.7).
- Coenzyme A + Nicotinamide adenine dinucleotide + H2O + Flavin adenine dinucleotide oxidized + Fatty acyl (C17:iso) coa -> Acetyl-CoA + Nicotinamide adenine dinucleotide - reduced + H+ + Flavin adenine dinucleotide reduced + Fatty acyl (C15:iso) coa in the mitochondrion. Beta oxidation of fa17p0iso (mitochondrial), encoded by (acdh-7 or acdh-8 or acdh-10 or acdh-12) and ((ech-6 or ech-7) or (T08B2.7 or ech-1) or ech-3) and ((T08B2.7 or ech-1) or (B0272.3 or F54C8.1 or ech-8 or ech-9 or hacd-1)) and (B0303.3 or F53A2.7).
- 3 Coenzyme A + 3 Nicotinamide adenine dinucleotide + 3 H2O + 3 Flavin adenine dinucleotide oxidized + Fatty acyl (C15:iso) coa -> 3 Acetyl-CoA + 3 Nicotinamide adenine dinucleotide - reduced + 3 H+ + 3 Flavin adenine dinucleotide reduced + Fatty acyl (C9:iso) coa in the mitochondrion. Beta oxidation of fa15p0iso (mitochondrial), encoded by (acdh-7 or acdh-8 or acdh-10 or acdh-12) and ((ech-6 or ech-7) or (T08B2.7 or ech-1) or ech-3) and ((T08B2.7 or ech-1) or (B0272.3 or F54C8.1 or ech-8 or ech-9 or hacd-1)) and (B0303.3 or F53A2.7).
- 2 Coenzyme A + 2 Nicotinamide adenine dinucleotide + 2 H2O + 2 Flavin adenine dinucleotide oxidized + Fatty acyl (C9:iso) coa -> 2 Acetyl-CoA + 2 Nicotinamide adenine dinucleotide - reduced + 2 H+ + 2 Flavin adenine dinucleotide reduced + Isovaleryl-CoA in the mitochondrion. Beta oxidation of fa9p0iso, encoded by (acdh-7 or acdh-8 or acdh-10) and ((ech-6 or ech-7) or (T08B2.7 or ech-1) or ech-3) and ((T08B2.7 or ech-1) or (B0272.3 or F54C8.1 or ech-8 or ech-9 or hacd-1)) and (B0303.3 or F53A2.7).
- Coenzyme A + Nicotinamide adenine dinucleotide + H2O + Flavin adenine dinucleotide oxidized + cis-11,12-methyleneoctadecanoyl coa -> Acetyl-CoA + Nicotinamide adenine dinucleotide - reduced + H+ + Flavin adenine dinucleotide reduced + cis-9,10-methylenehexadecanoyl coa in the mitochondrion. Beta oxidation of fa19c11 (mitochondrial), encoded by (acdh-7 or acdh-8 or acdh-10 or acdh-12) and ((ech-6 or ech-7) or (T08B2.7 or ech-1) or ech-3) and ((T08B2.7 or ech-1) or (B0272.3 or F54C8.1 or ech-8 or ech-9 or hacd-1)) and (B0303.3 or F53A2.7).
- 3 Coenzyme A + 3 Nicotinamide adenine dinucleotide + 3 H2O + 3 Flavin adenine dinucleotide oxidized + cis-9,10-methylenehexadecanoyl coa -> 3 Acetyl-CoA + 3 Nicotinamide adenine dinucleotide - reduced + 3 H+ + 3 Flavin adenine dinucleotide reduced + cis-3,4-methylenedecanoyl coa in the mitochondrion. Beta oxidation of fa17c9 (mitochondrial), encoded by (acdh-7 or acdh-8 or acdh-10 or acdh-12) and ((ech-6 or ech-7) or (T08B2.7 or ech-1) or ech-3) and ((T08B2.7 or ech-1) or (B0272.3 or F54C8.1 or ech-8 or ech-9 or hacd-1)) and (B0303.3 or F53A2.7).
- Coenzyme A + Nicotinamide adenine dinucleotide + H2O + Flavin adenine dinucleotide oxidized + Stearoyl-CoA (n-C18:0CoA) -> Acetyl-CoA + Nicotinamide adenine dinucleotide - reduced + H+ + Flavin adenine dinucleotide reduced + Palmitoyl-CoA (n-C16:0CoA) in the mitochondrion. Beta oxidation of stcoa (mitochondrial), encoded by (acdh-7 or acdh-8 or acdh-10 or acdh-12) and ((ech-6 or ech-7) or (T08B2.7 or ech-1) or ech-3) and ((T08B2.7 or ech-1) or (B0272.3 or F54C8.1 or ech-8 or ech-9 or hacd-1)) and (B0303.3 or F53A2.7).

Genes: acdh-7, acdh-8, acdh-10, acdh-12, ech-4, B0272.4, ech-6, ech-7, T08B2.7, ech-1, ech-3, B0272.3, F54C8.1, ech-8, ech-9, hacd-1, B0303.3, F53A2.7, decr-1.2, decr-1.3

Subsystem: Mitochondrial fatty acid beta oxidation